Valine, leucine and isoleucine degradation in Helicobacter pylori XZ274
Subsystem of 1127122.3 (emmamglass/PATHGENN), a genome-scale metabolic model of Helicobacter pylori XZ274. It holds 8 reactions and 3 genes.
The model file names no subsystems; reactions are grouped by the subsystem or pathway that their identifiers have in BiGG, VMH, KEGG or MetaCyc, so a group may be only a fragment of its pathway.
Identifiers like hpl:HPB8_843 are KEGG genes, often of other species, which seem to stand in for this genome's matching genes.

1. 3-Hydroxy-2-methylpropanoate:NAD+ oxidoreductase, EC 1.1.1.31, 1.1.1.35
   (2R)-3-hydroxy-2-methylpropanoate + NAD <=> (2S)-2-methyl-3-oxopropanoate + NADH + H+  (cytosol)
   Genes: hpl:HPB8_843

2. Valine Transaminase, EC 2.6.1.42, 2.6.1.6
   L-Valine + 2-Oxoglutarate <=> L-Glutamate + 3-Methyl-2-oxobutanoate  (cytosol)
   Genes: hey:MWE_1655

3. Isoleucine Transaminase, EC 2.6.1.42
   L-Isoleucine + 2-Oxoglutarate <=> L-Glutamate + 3MOP  (cytosol)
   Genes: hey:MWE_1655

4. BRANCHED-CHAINAMINOTRANSFERLEU-RXN, EC 2.6.1.42, 2.6.1.6, 2.6.1.67
   L-Leucine + 2-Oxoglutarate <=> L-Glutamate + 4MOP  (cytosol)
   Genes: hey:MWE_1655

5. 3-methyl-2-oxobutanoate dehydrogenase, 4-Methyl-2-oxopentanoate transforming, EC 1.2.4.4
   4MOP + TPP + H+ <=> 3-Methyl-1-hydroxybutyl-TPP + CO2  (cytosol)
   Genes: vbs:EGM51_15505

6. 3-methyl-2-oxobutanoate dehydrogenase, 3-Methyl-2-oxopentanoate transforming, EC 1.2.4.4
   3MOP + TPP + H+ <=> 2-Methyl-1-hydroxybutyl-TPP + CO2  (cytosol)
   Genes: vbs:EGM51_15505

7. 3-methyl-2-oxobutanoate dehydrogenase, EC 1.2.4.4
   TPP + H+ + 3-Methyl-2-oxobutanoate <=> CO2 + 2-Methyl-1-hydroxypropyl-TPP  (cytosol)
   Genes: vbs:EGM51_15505

8. 3-methyl-2-oxobutanoate dehydrogenase, 2-Methyl-1-hydroxypropyl-ThPP transforming, EC 1.2.4.4
   2-Methyl-1-hydroxypropyl-TPP + Lipoamide <=> TPP + S-(2-Methylpropionyl)-dihydrolipoamide  (cytosol)
   Genes: vbs:EGM51_15505

Genes: vbs:EGM51_15505, hpl:HPB8_843, hey:MWE_1655